# Thiamine metabolism - Lacticaseibacillus rhamnosus LOCK908
KEGG pathway lrc00730
Organism: Lacticaseibacillus rhamnosus LOCK908 (Prokaryotes > Bacteria > Bacilli > Lacticaseibacillus)
Derived from the reference map by orthology, which does not show that the pathway is active here.
Class: Metabolism > Metabolism of cofactors and vitamins

Thiamine salvage pathway, HMP/HET => TMP (module M00899, complete in this genome):
Step 1: 5-(2-Hydroxyethyl)-4-methylthiazole => 4-Methyl-5-(2-phosphooxyethyl)thiazole. ATP + 5-(2-Hydroxyethyl)-4-methylthiazole <=> ADP + 4-Methyl-5-(2-phosphooxyethyl)thiazole (R04448, EC 2.7.1.50). Catalysed by hydroxyethylthiazole kinase: LOCK908_0365.
Step 2: New starting compound: 4-Amino-5-hydroxymethyl-2-methylpyrimidine => 4-Amino-2-methyl-5-(phosphooxymethyl)pyrimidine. ATP + 4-Amino-5-hydroxymethyl-2-methylpyrimidine <=> ADP + 4-Amino-2-methyl-5-(phosphooxymethyl)pyrimidine (R03471, EC 2.7.1.49). Catalysed by hydroxymethylpyrimidine/phosphomethylpyrimidine kinase: LOCK908_0666, LOCK908_0367.
Step 3: 4-Amino-2-methyl-5-(phosphooxymethyl)pyrimidine => 4-Amino-5-hydroxymethyl-2-methylpyrimidine diphosphate. ATP + 4-Amino-2-methyl-5-(phosphooxymethyl)pyrimidine <=> ADP + 4-Amino-5-hydroxymethyl-2-methylpyrimidine diphosphate (R04509, EC 2.7.4.7). Catalysed by hydroxymethylpyrimidine/phosphomethylpyrimidine kinase: LOCK908_0666, LOCK908_0367.
Step 4: 4-Amino-5-hydroxymethyl-2-methylpyrimidine diphosphate + 4-Methyl-5-(2-phosphooxyethyl)thiazole => Thiamin monophosphate. 4-Amino-5-hydroxymethyl-2-methylpyrimidine diphosphate + 4-Methyl-5-(2-phosphooxyethyl)thiazole <=> Diphosphate + Thiamin monophosphate (R03223, EC 2.5.1.3). Catalysed by thiamine-phosphate pyrophosphorylase: LOCK908_0366.

Further reactions:
- Adenylyl-[sulfur-carrier protein] => Thiocarboxy-[sulfur-carrier protein]. [Enzyme]-S-sulfanylcysteine + Adenylyl-[sulfur-carrier protein] + Reduced acceptor <=> AMP + Thiocarboxy-[sulfur-carrier protein] + [Enzyme]-cysteine + Acceptor (R07461, EC 2.8.1.4). Catalysed by tRNA uracil 4-sulfurtransferase: LOCK908_1310.
- 4-Amino-5-hydroxymethyl-2-methylpyrimidine diphosphate + 2-(2-Carboxy-4-methylthiazol-5-yl)ethyl phosphate => Thiamin monophosphate. 4-Amino-5-hydroxymethyl-2-methylpyrimidine diphosphate + 2-(2-Carboxy-4-methylthiazol-5-yl)ethyl phosphate <=> Thiamin monophosphate + Diphosphate + CO2 (R10712, EC 2.5.1.3). Catalysed by thiamine-phosphate pyrophosphorylase: LOCK908_0366.
- Thiamin monophosphate => Thiamine. Thiamin monophosphate + H2O <=> Thiamine + Orthophosphate (R02135, EC 3.1.3.100). Catalysed by ribosome biogenesis GTPase / thiamine phosphate phosphatase: LOCK908_1703.
- Thiamine => Thiamin diphosphate. ATP + Thiamine <=> AMP + Thiamin diphosphate (R00619, EC 2.7.6.2). Catalysed by thiamine pyrophosphokinase: LOCK908_1701.
- Thiamin diphosphate => Thiamin monophosphate. Thiamin diphosphate + H2O <=> Thiamin monophosphate + Orthophosphate (R00615, EC 3.6.1.-). Catalysed by ribosome biogenesis GTPase / thiamine phosphate phosphatase: LOCK908_1703.
- Thiamin diphosphate => Thiamin triphosphate. Thiamin diphosphate + ADP <=> Thiamin triphosphate + AMP (R11319, EC 2.7.4.3). Catalysed by adenylate kinase: LOCK908_2536.
- Thiamine => 4-Amino-5-hydroxymethyl-2-methylpyrimidine + 5-(2-Hydroxyethyl)-4-methylthiazole. Thiamine + H2O <=> 4-Amino-5-hydroxymethyl-2-methylpyrimidine + 5-(2-Hydroxyethyl)-4-methylthiazole + H+ (R02133, EC 3.5.99.2). Catalysed by thiaminase (transcriptional activator TenA): LOCK908_0363.
- 4-Amino-5-aminomethyl-2-methylpyrimidine => 4-Amino-5-hydroxymethyl-2-methylpyrimidine. 4-Amino-5-aminomethyl-2-methylpyrimidine + H2O <=> 4-Amino-5-hydroxymethyl-2-methylpyrimidine + Ammonia (R09993, EC 3.5.99.2). Catalysed by thiaminase (transcriptional activator TenA): LOCK908_0363.
- [Enzyme]-cysteine + L-Cysteine => [Enzyme]-S-sulfanylcysteine. [Enzyme]-cysteine + L-Cysteine <=> [Enzyme]-S-sulfanylcysteine + L-Alanine (R07460, EC 2.8.1.7). Catalysed by cysteine desulfurase: LOCK908_1309, LOCK908_1353.

Modules complete in this genome:
- Thiamine salvage pathway, HMP/HET => TMP (M00899)
